KBase model GCF_001305595.1: Carbon fixation in photosynthetic organisms
Organism: Azospirillum thiophilum
4 reactions and 11 genes.
The model file names no subsystems; reactions are grouped by the subsystem or pathway that their identifiers have in BiGG, VMH, KEGG or MetaCyc, so a group may be only a fragment of its pathway.

- ATP + D-Ribulose5-phosphate <-> ADP + H+ + D-Ribulose 1,5-bisphosphate in the cytosol. ATP:D-ribulose-5-phosphate 1-phosphotransferase (EC 2.7.1.19), encoded by AL072_RS16595.
- H2O + CO2 + D-Ribulose 1,5-bisphosphate <-> 2 H+ + 2 3-Phosphoglycerate in the cytosol. 3-phospho-D-glycerate carboxy-lyase (dimerizing; D-ribulose-1,5-bisphosphate-forming) (EC 4.1.1.39), encoded by AL072_RS16575 or AL072_RS16580.
- Sedoheptulose 1,7-bisphosphate <-> Glycerone-phosphate + D-Erythrose4-phosphate in the cytosol. Sedoheptulose 1,7-bisphosphate D-glyceraldehyde-3-phosphate-lyase (EC 4.1.2.-, 4.1.2.13), encoded by (AL072_RS16605 and AL072_RS30970) or AL072_RS09095.
- D-fructose-6-phosphate + Glyceraldehyde3-phosphate <-> D-Xylulose5-phosphate + D-Erythrose4-phosphate in the cytosol. D-Fructose 6-phosphate:D-glyceraldehyde-3-phosphate glycolaldehyde transferase (EC 2.2.1.1), encoded by (AL072_RS16600 and AL072_RS09125 and AL072_RS26070) or AL072_RS26040 or AL072_RS26035.